Reactions with no subsystem in an organism or community that the file does not name (part 6 of 107)
Subsystem of modelKMX_EST (edkerk/pcSecYeastSpecies), a genome-scale metabolic model of an organism or community that the file does not name. It holds 17129 reactions and 738 genes.

reaction | equation | compartment | EC | gene rule | PMID
Octanoyl-[acyl-carrier protein]:malonyl-CoA C-acyltransferase(decarboxylating, oxoacyl- and enoyl-reducing) | NAD + octanoyl-ACP -> H+ + NADH + trans-oct-2-enoyl-[acp] | cytoplasm | - | KLMA_40526 | -
Octanoyl-[acyl-carrier protein]:malonyl-CoA C-acyltransferase(decarboxylating, oxoacyl- and enoyl-reducing) | H+ + NADH + trans-oct-2-enoyl-[acp] -> NAD + octanoyl-ACP | cytoplasm | - | KLMA_70219 | -
Octanoyl-[acyl-carrier protein]:malonyl-CoA C-acyltransferase(decarboxylating, oxoacyl- and enoyl-reducing) | NAD + octanoyl-ACP -> H+ + NADH + trans-oct-2-enoyl-[acp] | cytoplasm | - | KLMA_70219 | -
Octanoyl-[acyl-carrier protein]:malonyl-CoA C-acyltransferase(decarboxylating, oxoacyl- and enoyl-reducing and thioester-hydrolysing) | H+ + NADPH + trans-oct-2-enoyl-[acp] -> NADP(+) + octanoyl-ACP | cytoplasm | - | KLMA_60271 | -
Decanoyl-[acyl-carrier protein]:malonyl-CoA C-acyltransferase(decarboxylating, oxoacyl- and enoyl-reducing and thioester-hydrolysing) | NADP(+) + decanoyl-[acp] -> H+ + NADPH + trans-dec-2-enoyl-[acp] | cytoplasm | - | KLMA_60271 | -
(3R)-3-Hydroxybutanoyl-[acyl-carrier-protein] hydro-lyase | H2O + trans-dec-2-enoyl-[acp] -> (3R)-3-hydroxydecanoyl-[acp] | cytoplasm | - | KLMA_40526 | -
(3R)-3-Hydroxybutanoyl-[acyl-carrier-protein] hydro-lyase | (3R)-3-hydroxydecanoyl-[acp] -> H2O + trans-dec-2-enoyl-[acp] | cytoplasm | - | KLMA_40526 | -
(3R)-3-Hydroxybutanoyl-[acyl-carrier-protein] hydro-lyase | H2O + trans-dec-2-enoyl-[acp] -> (3R)-3-hydroxydecanoyl-[acp] | cytoplasm | - | KLMA_70219 | -
(3R)-3-Hydroxybutanoyl-[acyl-carrier-protein] hydro-lyase | (3R)-3-hydroxydecanoyl-[acp] -> H2O + trans-dec-2-enoyl-[acp] | cytoplasm | - | KLMA_70219 | -
Decanoyl-[acyl-carrier protein]:malonyl-CoA C-acyltransferase(decarboxylating, oxoacyl- and enoyl-reducing) | H+ + NADH + trans-dec-2-enoyl-[acp] -> NAD + decanoyl-[acp] | cytoplasm | - | KLMA_40526 | -
Decanoyl-[acyl-carrier protein]:malonyl-CoA C-acyltransferase(decarboxylating, oxoacyl- and enoyl-reducing) | NAD + decanoyl-[acp] -> H+ + NADH + trans-dec-2-enoyl-[acp] | cytoplasm | - | KLMA_40526 | -
Decanoyl-[acyl-carrier protein]:malonyl-CoA C-acyltransferase(decarboxylating, oxoacyl- and enoyl-reducing) | H+ + NADH + trans-dec-2-enoyl-[acp] -> NAD + decanoyl-[acp] | cytoplasm | - | KLMA_70219 | -
Decanoyl-[acyl-carrier protein]:malonyl-CoA C-acyltransferase(decarboxylating, oxoacyl- and enoyl-reducing) | NAD + decanoyl-[acp] -> H+ + NADH + trans-dec-2-enoyl-[acp] | cytoplasm | - | KLMA_70219 | -
Decanoyl-[acyl-carrier protein]:malonyl-CoA C-acyltransferase(decarboxylating, oxoacyl- and enoyl-reducing and thioester-hydrolysing) | H+ + NADPH + trans-dec-2-enoyl-[acp] -> NADP(+) + decanoyl-[acp] | cytoplasm | - | KLMA_60271 | -
(3R)-3-Hydroxydodecanoyl-[acyl-carrier-protein]:NADP+ oxidoreductase | NADP(+) + (R)-3-hydroxydodecanoyl-[acp] -> H+ + NADPH + 3-oxododecanoyl-[acp] | cytoplasm | - | KLMA_40526 | -
(3R)-3-Hydroxydodecanoyl-[acyl-carrier-protein]:NADP+ oxidoreductase | H+ + NADPH + 3-oxododecanoyl-[acp] -> NADP(+) + (R)-3-hydroxydodecanoyl-[acp] | cytoplasm | - | KLMA_40526 | -
(3R)-3-Hydroxydodecanoyl-[acyl-carrier-protein]:NADP+ oxidoreductase | NADP(+) + (R)-3-hydroxydodecanoyl-[acp] -> H+ + NADPH + 3-oxododecanoyl-[acp] | cytoplasm | - | KLMA_70219 | -
(3R)-3-Hydroxydodecanoyl-[acyl-carrier-protein]:NADP+ oxidoreductase | H+ + NADPH + 3-oxododecanoyl-[acp] -> NADP(+) + (R)-3-hydroxydodecanoyl-[acp] | cytoplasm | - | KLMA_70219 | -
Tetradecanoyl-[acyl-carrier protein]:malonyl-CoA C-acyltransferase(decarboxylating, oxoacyl- and enoyl-reducing and thioester-hydrolysing) | NADP(+) + tetradecanoyl-[acp] -> H+ + NADPH + trans-tetradec-2-enoyl-[acp] | cytoplasm | - | KLMA_60271 | -
(3R)-3-Hydroxypalmitoyl-[acyl-carrier-protein] hydro-lyase | H2O + trans-tetradec-2-enoyl-[acp] -> (3R)-3-hydroxytetradecanoyl-[acp] | cytoplasm | - | KLMA_40526 | -
(3R)-3-Hydroxypalmitoyl-[acyl-carrier-protein] hydro-lyase | (3R)-3-hydroxytetradecanoyl-[acp] -> H2O + trans-tetradec-2-enoyl-[acp] | cytoplasm | - | KLMA_40526 | -
(3R)-3-Hydroxypalmitoyl-[acyl-carrier-protein] hydro-lyase | H2O + trans-tetradec-2-enoyl-[acp] -> (3R)-3-hydroxytetradecanoyl-[acp] | cytoplasm | - | KLMA_70219 | -
(3R)-3-Hydroxypalmitoyl-[acyl-carrier-protein] hydro-lyase | (3R)-3-hydroxytetradecanoyl-[acp] -> H2O + trans-tetradec-2-enoyl-[acp] | cytoplasm | - | KLMA_70219 | -
Tetradecanoyl-[acyl-carrier protein]:malonyl-CoA C-acyltransferase(decarboxylating, oxoacyl- and enoyl-reducing) | H+ + NADH + trans-tetradec-2-enoyl-[acp] -> NAD + tetradecanoyl-[acp] | cytoplasm | - | KLMA_40526 | -
Tetradecanoyl-[acyl-carrier protein]:malonyl-CoA C-acyltransferase(decarboxylating, oxoacyl- and enoyl-reducing) | NAD + tetradecanoyl-[acp] -> H+ + NADH + trans-tetradec-2-enoyl-[acp] | cytoplasm | - | KLMA_40526 | -
Tetradecanoyl-[acyl-carrier protein]:malonyl-CoA C-acyltransferase(decarboxylating, oxoacyl- and enoyl-reducing) | H+ + NADH + trans-tetradec-2-enoyl-[acp] -> NAD + tetradecanoyl-[acp] | cytoplasm | - | KLMA_70219 | -
Tetradecanoyl-[acyl-carrier protein]:malonyl-CoA C-acyltransferase(decarboxylating, oxoacyl- and enoyl-reducing) | NAD + tetradecanoyl-[acp] -> H+ + NADH + trans-tetradec-2-enoyl-[acp] | cytoplasm | - | KLMA_70219 | -
Tetradecanoyl-[acyl-carrier protein]:malonyl-CoA C-acyltransferase(decarboxylating, oxoacyl- and enoyl-reducing and thioester-hydrolysing) | H+ + NADPH + trans-tetradec-2-enoyl-[acp] -> NADP(+) + tetradecanoyl-[acp] | cytoplasm | - | KLMA_60271 | -
Hexadecanoyl-[acyl-carrier protein:malonyl-CoA C-acyltransferase(decarboxylating, oxoacyl- and enoyl-reducing and thioester-hydrolysing) | NADP(+) + hexadecanoyl-[acp] -> H+ + NADPH + trans-hexadec-2-enoyl-[acp] | cytoplasm | - | KLMA_60271 | -
(3R)-3-Hydroxypalmitoyl-[acyl-carrier-protein] hydro-lyase | H2O + trans-hexadec-2-enoyl-[acp] -> (3R)-3-hydroxypalmitoyl-[acp] | cytoplasm | - | KLMA_40526 | -
(3R)-3-Hydroxypalmitoyl-[acyl-carrier-protein] hydro-lyase | (3R)-3-hydroxypalmitoyl-[acp] -> H2O + trans-hexadec-2-enoyl-[acp] | cytoplasm | - | KLMA_40526 | -
(3R)-3-Hydroxypalmitoyl-[acyl-carrier-protein] hydro-lyase | H2O + trans-hexadec-2-enoyl-[acp] -> (3R)-3-hydroxypalmitoyl-[acp] | cytoplasm | - | KLMA_70219 | -
(3R)-3-Hydroxypalmitoyl-[acyl-carrier-protein] hydro-lyase | (3R)-3-hydroxypalmitoyl-[acp] -> H2O + trans-hexadec-2-enoyl-[acp] | cytoplasm | - | KLMA_70219 | -
Hexadecanoyl-[acyl-carrier protein]:malonyl-CoA C-acyltransferase(decarboxylating, oxoacyl- and enoyl-reducing) | H+ + NADH + trans-hexadec-2-enoyl-[acp] -> NAD + hexadecanoyl-[acp] | cytoplasm | - | KLMA_40526 | -
Oleoyl-[acyl-carrier protein] hydrolase | H2O + hexadecanoyl-[acp] -> H+ + palmitate + ACP1 | cytoplasm | - | KLMA_40526 | -
Palmitate:CoA ligase (AMP-forming) | ATP + CoA + palmitate -> AMP + diphosphate + palmitoyl-CoA | cytoplasm | - | KLMA_30088 | -
Palmitoyl-CoA:oxygen 2-oxidoreductase | H+ + FAD + palmitoyl-CoA -> FADH2 + hexadec-2-enoyl-CoA | cytoplasm | - | KLMA_60029 | -
hexadecanoyl-CoA:NADP+ trans-2-oxidoreductase; | H+ + NADPH + hexadec-2-enoyl-CoA -> NADP(+) + palmitoyl-CoA | cytoplasm | - | KLMA_60271 | -
hexadecanoyl-CoA:NADP+ trans-2-oxidoreductase; | NADP(+) + palmitoyl-CoA -> H+ + NADPH + hexadec-2-enoyl-CoA | cytoplasm | - | KLMA_60271 | -
(S)-3-Hydroxyhexadecanoyl-CoA hydro-lyase | H2O + hexadec-2-enoyl-CoA -> (S)-3-hydroxypalmitoyl-CoA | cytoplasm | - | KLMA_70426 | -
(S)-3-Hydroxyhexadecanoyl-CoA:NAD+ oxidoreductase | NAD + (S)-3-hydroxypalmitoyl-CoA -> H+ + NADH + 3-oxopalmitoyl-CoA | cytoplasm | - | KLMA_70426 | -
myristoyl-CoA:acetylCoA C-myristoyltransferase | CoA + 3-oxopalmitoyl-CoA -> acetyl-CoA + myristoyl-CoA | cytoplasm | - | KLMA_20220 | -
Acetyl-CoA hydrolase | acetyl-CoA + H2O -> H+ + acetate + CoA | cytoplasm | - | KLMA_20042 | -
Acetyl-CoA:acetyl-CoA C-acetyltransferase | 2 acetyl-CoA -> CoA + acetoacetyl-CoA | cytoplasm | - | KLMA_60383 | -
Acetyl-CoA:acetyl-CoA C-acetyltransferase | CoA + acetoacetyl-CoA -> 2 acetyl-CoA | cytoplasm | - | KLMA_60383 | -
acetyl-CoA:[acyl-carrier-protein] S-acetyltransferase | acetyl-CoA + ACP1 -> CoA + acetyl-ACP | cytoplasm | - | KLMA_40526 | -
Acyl-[acyl-carrier-protein]:malonyl-[acyl-carrier-protein] C-acyltransferase (decarboxylating) | acetyl-ACP + carboxyacetyl-ACP -> CO2 + ACP1 + acetoacetyl-[acp] | cytoplasm | - | KLMA_70184 | -
acetyl-CoA:[acyl-carrier-protein] S-acetyltransferase | acetyl-CoA + ACP1 -> CoA + acetyl-ACP | cytoplasm | - | KLMA_70219 | -
Malonyl-CoA:[acyl-carrier-protein] S-malonyltransferase | H+ + ACP1 + malonyl-CoA -> CoA + carboxyacetyl-ACP | cytoplasm | - | KLMA_40526 | -
Malonyl-CoA:[acyl-carrier-protein] S-malonyltransferase | CoA + carboxyacetyl-ACP -> H+ + ACP1 + malonyl-CoA | cytoplasm | - | KLMA_40526 | -
Malonyl-CoA:[acyl-carrier-protein] S-malonyltransferase | H+ + ACP1 + malonyl-CoA -> CoA + carboxyacetyl-ACP | cytoplasm | - | KLMA_70219 | -
Malonyl-CoA:[acyl-carrier-protein] S-malonyltransferase | CoA + carboxyacetyl-ACP -> H+ + ACP1 + malonyl-CoA | cytoplasm | - | KLMA_70219 | -
Malonyl-CoA:[acyl-carrier-protein] S-malonyltransferase | H+ + ACP1 + malonyl-CoA -> CoA + carboxyacetyl-ACP | cytoplasm | - | KLMA_20796 | -
Malonyl-CoA:[acyl-carrier-protein] S-malonyltransferase | CoA + carboxyacetyl-ACP -> H+ + ACP1 + malonyl-CoA | cytoplasm | - | KLMA_20796 | -
Acetyl-CoA:carbon-dioxide ligase (ADP-forming) | malonyl-CoA + holo-[carboxylase] -> acetyl-CoA + carboxybiotin-carboxyl-carrier protein | cytoplasm | - | KLMA_60469 | -
Acetyl-CoA:carbon-dioxide ligase (ADP-forming) | acetyl-CoA + carboxybiotin-carboxyl-carrier protein -> malonyl-CoA + holo-[carboxylase] | cytoplasm | - | KLMA_60469 | -
biotin-carboxyl-carrier-protein:carbon-dioxide ligase (ADP-forming) | ATP + bicarbonate + holo-[carboxylase] -> H+ + ADP + phosphate + carboxybiotin-carboxyl-carrier protein | cytoplasm | - | KLMA_60469 | -
biotin-carboxyl-carrier-protein:carbon-dioxide ligase (ADP-forming) | H+ + ADP + phosphate + carboxybiotin-carboxyl-carrier protein -> ATP + bicarbonate + holo-[carboxylase] | cytoplasm | - | KLMA_60469 | -
hydrogen-carbonate:L-glutamine amido-ligase (ADP-forming, carbamate-phosphorylating) | 2 ATP + H2O + bicarbonate + L-glutamine -> 2 H+ + 2 ADP + phosphate + L-glutamate + carbamoyl phosphate | cytoplasm | - | KLMA_60286 and KLMA_80178 | -
carbamoyl-phosphate:L-aspartate carbamoyltransferase | L-aspartate + carbamoyl phosphate -> H+ + phosphate + N-carbamoyl-L-aspartate | cytoplasm | - | KLMA_60286 | -
(S)-dihydroorotate amidohydrolase | H+ + N-carbamoyl-L-aspartate -> H2O + (S)-dihydroorotate | cytoplasm | - | KLMA_60286 | -
(S)-dihydroorotate amidohydrolase | H2O + (S)-dihydroorotate -> H+ + N-carbamoyl-L-aspartate | cytoplasm | - | KLMA_60286 | -
(S)-dihydroorotate amidohydrolase | H+ + N-carbamoyl-L-aspartate -> H2O + (S)-dihydroorotate | cytoplasm | - | KLMA_80178 | -
(S)-dihydroorotate amidohydrolase | H2O + (S)-dihydroorotate -> H+ + N-carbamoyl-L-aspartate | cytoplasm | - | KLMA_80178 | -
(S)-dihydroorotate amidohydrolase | H+ + N-carbamoyl-L-aspartate -> H2O + (S)-dihydroorotate | cytoplasm | - | KLMA_60037 | -
(S)-dihydroorotate amidohydrolase | H2O + (S)-dihydroorotate -> H+ + N-carbamoyl-L-aspartate | cytoplasm | - | KLMA_60037 | -
(S)-dihydroorotate amidohydrolase | H+ + N-carbamoyl-L-aspartate -> H2O + (S)-dihydroorotate | cytoplasm | - | KLMA_10633 | -
(S)-dihydroorotate amidohydrolase | H2O + (S)-dihydroorotate -> H+ + N-carbamoyl-L-aspartate | cytoplasm | - | KLMA_10633 | -
carbamoyl-phosphate:L-aspartate carbamoyltransferase | L-aspartate + carbamoyl phosphate -> H+ + phosphate + N-carbamoyl-L-aspartate | cytoplasm | - | KLMA_80178 | -
carbamoyl-phosphate:L-aspartate carbamoyltransferase | L-aspartate + carbamoyl phosphate -> H+ + phosphate + N-carbamoyl-L-aspartate | cytoplasm | - | KLMA_60037 | -
Carbamoyl-phosphate:L-ornithine carbamoyltransferase | carbamoyl phosphate + L-ornithine -> phosphate + L-citrulline | cytoplasm | - | KLMA_30168 | -
L-Citrulline:L-aspartate ligase (AMP-forming) | ATP + L-aspartate + L-citrulline -> H+ + AMP + diphosphate + (N(omega)-L-arginino)succinic acid | cytoplasm | - | KLMA_10180 | -
2-(Nomega-L-arginino)succinate arginine-lyase (fumarate-forming) | (N(omega)-L-arginino)succinic acid -> fumarate + L-arginine | cytoplasm | - | KLMA_10433 | -
succinate:NAD+ oxidoreductase | H+ + NADH + fumarate -> NAD + succinate | cytoplasm | - | KLMA_30274 | -
Arg_synthesis | ATP + L-arginine + s_1583 -> H+ + AMP + diphosphate + s_0428 | cytoplasm | - | - | -
r_KLMA_10008_peptide_translation | 1231 ATP + 2462 H2O + 1231 GTP + 47 Val-tRNA(Val) + 48 Ile-tRNA(Ile) + 69 Leu-tRNA(Leu) + 17 Trp-tRNA(Trp) + 24 Met-tRNA(Met) + 12 Cys-tRNA(Cys) + 8 His-tRNA(His) + 31 Tyr-tRNA(Tyr) + 49 Ala-tRNA(Ala) + 21 Asn-tRNA(Asn) + 20 Gln-tRNA(Gln) + 41 Gly-tRNA(Gly) + 28 Lys-tRNA(Lys) + 35 Phe-tRNA(Phe) + 18 Pro-tRNA(Pro) + 43 Ser-tRNA(Ser) + 36 Thr-tRNA(Thr) + 20 Asp-tRNA(Asp) + 25 s_0428 + 23 s_0748 -> 2462 H+ + 1231 ADP + 2462 phosphate + 1231 GDP + 47 tRNA(Val), cytoplasmic + 48 tRNA(Ile), cytoplasmic + 69 tRNA(Leu), cytoplasmic + 17 tRNA(Trp), cytoplasmic + 24 tRNA(Met), cytoplasmic + 12 tRNA(Cys), cytoplasmic + 8 tRNA(His), cytoplasmic + 31 tRNA(Tyr), cytoplasmic + 49 tRNA(Ala), cytoplasmic + 21 tRNA(Asn), cytoplasmic + 20 tRNA(Gln), cytoplasmic + 41 tRNA(Gly), cytoplasmic + 28 tRNA(Lys), cytoplasmic + 35 tRNA(Phe), cytoplasmic + 18 tRNA(Pro), cytoplasmic + 43 tRNA(Ser), cytoplasmic + 36 tRNA(Thr), cytoplasmic + 20 tRNA(Asp), cytoplasmic + KLMA 10008 peptide + 25 s_1583 + 23 s_1591 | cytoplasm | - | - | -
KLMA_10008_Post_translation_PSTA_sec_RAC_complex | KLMA 10008 peptide -> KLMA 10008 translocate 1 | cytoplasm | - | - | -
KLMA_10008_Post_translation_PSTA_sec_Ssa1_Ydj1_Snl1_complex | ATP + H2O + KLMA 10008 translocate 1 -> H+ + ADP + phosphate + KLMA 10008 translocate 2 | cytoplasm | - | - | -
KLMA_10008_Post_translation_PSTA_sec_SEC61SEC63C_complex | KLMA 10008 translocate 2 -> KLMA 10008 translocate 3 | cytoplasm | - | - | -
L-Asparagine:tRNA(Asn) ligase (AMP-forming) | ATP + L-asparagine + tRNA(Asn), cytoplasmic -> AMP + diphosphate + Asn-tRNA(Asn) | cytoplasm | - | KLMA_10434 | -
r_KLMA_10009_peptide_translation | 1023 ATP + 2046 H2O + 1023 GTP + 40 Val-tRNA(Val) + 37 Ile-tRNA(Ile) + 55 Leu-tRNA(Leu) + 15 Trp-tRNA(Trp) + 18 Met-tRNA(Met) + 8 Cys-tRNA(Cys) + 11 His-tRNA(His) + 17 Tyr-tRNA(Tyr) + 49 Ala-tRNA(Ala) + 12 Asn-tRNA(Asn) + 17 Gln-tRNA(Gln) + 47 Gly-tRNA(Gly) + 17 Lys-tRNA(Lys) + 37 Phe-tRNA(Phe) + 23 Pro-tRNA(Pro) + 50 Ser-tRNA(Ser) + 24 Thr-tRNA(Thr) + 9 Asp-tRNA(Asp) + 14 s_0428 + 11 s_0748 -> 2046 H+ + 1023 ADP + 2046 phosphate + 1023 GDP + 40 tRNA(Val), cytoplasmic + 37 tRNA(Ile), cytoplasmic + 55 tRNA(Leu), cytoplasmic + 15 tRNA(Trp), cytoplasmic + 18 tRNA(Met), cytoplasmic + 8 tRNA(Cys), cytoplasmic + 11 tRNA(His), cytoplasmic + 17 tRNA(Tyr), cytoplasmic + 49 tRNA(Ala), cytoplasmic + 12 tRNA(Asn), cytoplasmic + 17 tRNA(Gln), cytoplasmic + 47 tRNA(Gly), cytoplasmic + 17 tRNA(Lys), cytoplasmic + 37 tRNA(Phe), cytoplasmic + 23 tRNA(Pro), cytoplasmic + 50 tRNA(Ser), cytoplasmic + 24 tRNA(Thr), cytoplasmic + 9 tRNA(Asp), cytoplasmic + KLMA 10009 peptide + 14 s_1583 + 11 s_1591 | cytoplasm | - | - | -
KLMA_10009 signal peptide recognition | KLMA 10009 peptide -> KLMA 10009 translocate 1 | cytoplasm | - | - | -
KLMA_10009 signal peptide recognition | KLMA 10009 translocate 1 -> KLMA 10009 translocate 2 | cytoplasm | - | - | -
Biding of KLMA_10009-SRPC-SRC to the translocator SEC61C SRCPC and SRC dissociation | 2 H2O + 2 GTP + KLMA 10009 translocate 2 -> H+ + 2 phosphate + 2 GDP + KLMA 10009 translocate 3 | cytoplasm | - | - | -
Biding of KLMA_10009-SRPC-SRC to the translocator SEC61C alternative SRCPC and SRC dissociation | 2 H2O + 2 GTP + KLMA 10009 translocate 2 -> H+ + 2 phosphate + 2 GDP + KLMA 10009 translocate 3 | cytoplasm | - | - | -
L-Asparagine:tRNA(Asn) ligase (AMP-forming) | ATP + L-asparagine + tRNA(Asn), cytoplasmic -> AMP + diphosphate + Asn-tRNA(Asn) | cytoplasm | - | KLMA_10564 | -
r_KLMA_10010_peptide_translation | 1241 ATP + 2482 H2O + 1241 GTP + 54 Val-tRNA(Val) + 50 Ile-tRNA(Ile) + 57 Leu-tRNA(Leu) + 18 Trp-tRNA(Trp) + 28 Met-tRNA(Met) + 11 Cys-tRNA(Cys) + 6 His-tRNA(His) + 32 Tyr-tRNA(Tyr) + 44 Ala-tRNA(Ala) + 21 Asn-tRNA(Asn) + 22 Gln-tRNA(Gln) + 40 Gly-tRNA(Gly) + 35 Lys-tRNA(Lys) + 34 Phe-tRNA(Phe) + 21 Pro-tRNA(Pro) + 47 Ser-tRNA(Ser) + 37 Thr-tRNA(Thr) + 22 Asp-tRNA(Asp) + 19 s_0428 + 22 s_0748 -> 2482 H+ + 1241 ADP + 2482 phosphate + 1241 GDP + 54 tRNA(Val), cytoplasmic + 50 tRNA(Ile), cytoplasmic + 57 tRNA(Leu), cytoplasmic + 18 tRNA(Trp), cytoplasmic + 28 tRNA(Met), cytoplasmic + 11 tRNA(Cys), cytoplasmic + 6 tRNA(His), cytoplasmic + 32 tRNA(Tyr), cytoplasmic + 44 tRNA(Ala), cytoplasmic + 21 tRNA(Asn), cytoplasmic + 22 tRNA(Gln), cytoplasmic + 40 tRNA(Gly), cytoplasmic + 35 tRNA(Lys), cytoplasmic + 34 tRNA(Phe), cytoplasmic + 21 tRNA(Pro), cytoplasmic + 47 tRNA(Ser), cytoplasmic + 37 tRNA(Thr), cytoplasmic + 22 tRNA(Asp), cytoplasmic + KLMA 10010 peptide + 19 s_1583 + 22 s_1591 | cytoplasm | - | - | -
KLMA_10010_Post_translation_PSTA_sec_RAC_complex | KLMA 10010 peptide -> KLMA 10010 translocate 1 | cytoplasm | - | - | -
KLMA_10010_Post_translation_PSTA_sec_Ssa1_Ydj1_Snl1_complex | ATP + H2O + KLMA 10010 translocate 1 -> H+ + ADP + phosphate + KLMA 10010 translocate 2 | cytoplasm | - | - | -
KLMA_10010_Post_translation_PSTA_sec_SEC61SEC63C_complex | KLMA 10010 translocate 2 -> KLMA 10010 translocate 3 | cytoplasm | - | - | -
L-Aspartate:tRNA(Asp) ligase (AMP-forming) | ATP + L-aspartate + tRNA(Asp), cytoplasmic -> AMP + diphosphate + Asp-tRNA(Asp) | cytoplasm | - | KLMA_10670 | -
r_KLMA_10012_peptide_translation | 2553 ATP + 5106 H2O + 2553 GTP + 80 Val-tRNA(Val) + 100 Ile-tRNA(Ile) + 99 Leu-tRNA(Leu) + 7 Trp-tRNA(Trp) + 19 Met-tRNA(Met) + 25 Cys-tRNA(Cys) + 23 His-tRNA(His) + 43 Tyr-tRNA(Tyr) + 76 Ala-tRNA(Ala) + 61 Asn-tRNA(Asn) + 40 Gln-tRNA(Gln) + 123 Gly-tRNA(Gly) + 91 Lys-tRNA(Lys) + 56 Phe-tRNA(Phe) + 55 Pro-tRNA(Pro) + 85 Ser-tRNA(Ser) + 80 Thr-tRNA(Thr) + 65 Asp-tRNA(Asp) + 53 s_0428 + 95 s_0748 -> 5106 H+ + 2553 ADP + 5106 phosphate + 2553 GDP + 80 tRNA(Val), cytoplasmic + 100 tRNA(Ile), cytoplasmic + 99 tRNA(Leu), cytoplasmic + 7 tRNA(Trp), cytoplasmic + 19 tRNA(Met), cytoplasmic + 25 tRNA(Cys), cytoplasmic + 23 tRNA(His), cytoplasmic + 43 tRNA(Tyr), cytoplasmic + 76 tRNA(Ala), cytoplasmic + 61 tRNA(Asn), cytoplasmic + 40 tRNA(Gln), cytoplasmic + 123 tRNA(Gly), cytoplasmic + 91 tRNA(Lys), cytoplasmic + 56 tRNA(Phe), cytoplasmic + 55 tRNA(Pro), cytoplasmic + 85 tRNA(Ser), cytoplasmic + 80 tRNA(Thr), cytoplasmic + 65 tRNA(Asp), cytoplasmic + KLMA 10012 peptide + 53 s_1583 + 95 s_1591 | cytoplasm | - | - | -
KLMA_10012 folding into c | KLMA 10012 peptide -> KLMA 10012 folding | cytoplasm | - | - | -
r_0857_1_complex_formation | KLMA 10012 folding -> r 0857 1 complex | cytoplasm | - | - | -
KLMA_10012 Misfolding | KLMA 10012 folding -> KLMA 10012 misfolding | cytoplasm | - | - | -
KLMA_10012 Misfolding | KLMA 10012 misfolding -> KLMA 10012 subunit | cytoplasm | - | - | -
r_KLMA_10012_subunit_degradation | 1657 ATP + 1657 H2O + KLMA 10012 subunit -> 1657 H+ + 1657 ADP + 1657 phosphate + 123 L-glycine + 85 L-serine + 95 L-glutamate + 40 L-glutamine + 65 L-aspartate + 76 L-alanine + 61 L-asparagine + 53 L-arginine + 80 L-threonine + 25 L-cysteine + 7 L-tryptophan + 19 L-methionine + 99 L-leucine + 80 L-valine + 100 L-isoleucine + 91 L-lysine + 55 L-proline + 23 L-histidine + 56 L-phenylalanine + 43 L-tyrosine | cytoplasm | - | - | -
L-Asparagine amidohydrolase | H2O + L-asparagine -> ammonium + L-aspartate | cytoplasm | - | KLMA_50345 | -
IMP:L-aspartate ligase (GDP-forming) | GTP + IMP + L-aspartate -> 3 H+ + phosphate + GDP + adenylo-succinate | cytoplasm | - | KLMA_50610 | -
N6-(1,2-dicarboxyethyl)AMP AMP-lyase (fumarate-forming) | adenylo-succinate -> AMP + fumarate | cytoplasm | - | KLMA_30075 | -
L-aspartate:ammonia ligase (AMP-forming) | ATP + ammonium + L-aspartate -> H+ + AMP + diphosphate + L-asparagine | cytoplasm | - | KLMA_70281 | -
L-aspartate:ammonia ligase (AMP-forming) | ATP + ammonium + L-aspartate -> H+ + AMP + diphosphate + L-asparagine | cytoplasm | - | KLMA_20665 | -
L-aspartate:L-glutamine amido-ligase (AMP-forming) | ATP + H2O + L-glutamine + L-aspartate -> H+ + AMP + diphosphate + L-glutamate + L-asparagine | cytoplasm | - | KLMA_70281 | -
L-Phenylalanine:2-oxoglutarate aminotransferase | L-glutamate + keto-phenylpyruvate -> 2-oxoglutarate + L-phenylalanine | cytoplasm | - | KLMA_20153 | -
L-erythro-4-hydroxyglutamate:2-oxoglutarate aminotransferase | 2-oxoglutarate + erythro-4-hydroxy-L-glutamic acid -> H+ + L-glutamate + D-4-hydroxy-2-oxoglutarate | cytoplasm | - | KLMA_40083 | -
L-Phenylalanine:2-oxoglutarate aminotransferase | L-glutamate + keto-phenylpyruvate -> 2-oxoglutarate + L-phenylalanine | cytoplasm | - | KLMA_40083 | -
5-Amino-2-oxopentanoate:2-oxoglutarate aminotransferase | 2-oxoglutarate + L-histidinol phosphate -> L-glutamate + 3-(imidazol-4-yl)-2-oxopropyl dihydrogen phosphate | cytoplasm | - | KLMA_80165 | -
D-erythro-1-(Imidazol-4-yl)glycerol 3-phosphate hydro-lyase | H2O + 3-(imidazol-4-yl)-2-oxopropyl dihydrogen phosphate -> D-erythro-1-(imidazol-4-yl)glycerol 3-phosphate | cytoplasm | - | KLMA_50038 | -
D-erythro-1-(Imidazol-4-yl)glycerol 3-phosphate hydro-lyase | D-erythro-1-(imidazol-4-yl)glycerol 3-phosphate -> H2O + 3-(imidazol-4-yl)-2-oxopropyl dihydrogen phosphate | cytoplasm | - | KLMA_50038 | -
L-Phenylalanine:2-oxoglutarate aminotransferase | L-glutamate + keto-phenylpyruvate -> 2-oxoglutarate + L-phenylalanine | cytoplasm | - | KLMA_20259 | -
L-Phenylalanine:2-oxoglutarate aminotransferase | 2-oxoglutarate + L-phenylalanine -> L-glutamate + keto-phenylpyruvate | cytoplasm | - | KLMA_20153 | -
phenylpyruvate carboxy-lyase (phenylacetaldehyde-forming) | H+ + keto-phenylpyruvate -> CO2 + phenylacetaldehyde | cytoplasm | - | KLMA_20597 | -
Phenylacetaldehyde:NAD+ oxidoreductase | H2O + NAD + phenylacetaldehyde -> 2 H+ + NADH + phenylacetic acid | cytoplasm | - | KLMA_20673 | -
Phenylacetaldehyde:NAD+ oxidoreductase | 2 H+ + NADH + phenylacetic acid -> H2O + NAD + phenylacetaldehyde | cytoplasm | - | KLMA_20673 | -
Phenylacetaldehyde:NAD+ oxidoreductase | H2O + NAD + phenylacetaldehyde -> 2 H+ + NADH + phenylacetic acid | cytoplasm | - | KLMA_50012 | -
Phenylacetaldehyde:NAD+ oxidoreductase | 2 H+ + NADH + phenylacetic acid -> H2O + NAD + phenylacetaldehyde | cytoplasm | - | KLMA_50012 | -
Phenylacetaldehyde:NAD+ oxidoreductase | H2O + NAD + phenylacetaldehyde -> 2 H+ + NADH + phenylacetic acid | cytoplasm | - | KLMA_40404 | -
Phenylacetaldehyde:NAD+ oxidoreductase | 2 H+ + NADH + phenylacetic acid -> H2O + NAD + phenylacetaldehyde | cytoplasm | - | KLMA_40404 | -
Phenylacetaldehyde:NAD+ oxidoreductase | H2O + NAD + phenylacetaldehyde -> 2 H+ + NADH + phenylacetic acid | cytoplasm | - | KLMA_10742 | -
Phenylacetaldehyde:NAD+ oxidoreductase | 2 H+ + NADH + phenylacetic acid -> H2O + NAD + phenylacetaldehyde | cytoplasm | - | KLMA_10742 | -
Phenylacetaldehyde:NAD+ oxidoreductase | H2O + NAD + phenylacetaldehyde -> 2 H+ + NADH + phenylacetic acid | cytoplasm | - | KLMA_20672 | -
Phenylacetaldehyde:NAD+ oxidoreductase | 2 H+ + NADH + phenylacetic acid -> H2O + NAD + phenylacetaldehyde | cytoplasm | - | KLMA_20672 | -
Aldehyde:NADP+ oxidoreductase | H2O + NADP(+) + phenylacetaldehyde -> 2 H+ + NADPH + phenylacetic acid | cytoplasm | - | KLMA_20673 | -
Aldehyde:NADP+ oxidoreductase | 2 H+ + NADPH + phenylacetic acid -> H2O + NADP(+) + phenylacetaldehyde | cytoplasm | - | KLMA_20673 | -
trans-Dec-2-enoyl-CoA reductase | NADP(+) + decanoyl-CoA -> H+ + NADPH + trans-dec-2-enoyl-CoA | cytoplasm | - | KLMA_60271 | -
(S)-Hydroxydecanoyl-CoA hydro-lyase | H2O + trans-dec-2-enoyl-CoA -> (R)-3-hydroxydecanoyl-CoA | cytoplasm | - | KLMA_70426 | -
(S)-hydroxydecanoyl-CoA:NAD+ oxidoreductase | NAD + (R)-3-hydroxydecanoyl-CoA -> H+ + NADH + 3-oxodecanoyl-CoA | cytoplasm | - | KLMA_70426 | -
(S)-hydroxydecanoyl-CoA:NAD+ oxidoreductase | H+ + NADH + 3-oxodecanoyl-CoA -> NAD + (R)-3-hydroxydecanoyl-CoA | cytoplasm | - | KLMA_70426 | -
(S)-hydroxydecanoyl-CoA:NAD+ oxidoreductase | NAD + (R)-3-hydroxydecanoyl-CoA -> H+ + NADH + 3-oxodecanoyl-CoA | cytoplasm | - | KLMA_30357 | -
(S)-hydroxydecanoyl-CoA:NAD+ oxidoreductase | H+ + NADH + 3-oxodecanoyl-CoA -> NAD + (R)-3-hydroxydecanoyl-CoA | cytoplasm | - | KLMA_30357 | -
(S)-Hydroxydecanoyl-CoA hydro-lyase | (R)-3-hydroxydecanoyl-CoA -> H2O + trans-dec-2-enoyl-CoA | cytoplasm | - | KLMA_70426 | -
trans-Dec-2-enoyl-CoA reductase | H+ + NADPH + trans-dec-2-enoyl-CoA -> NADP(+) + decanoyl-CoA | cytoplasm | - | KLMA_60271 | -
trans-Dodec-2-enoyl-CoA reductase | NADP(+) + lauroyl-CoA -> H+ + NADPH + trans-dodec-2-enoyl-CoA | cytoplasm | - | KLMA_60271 | -
(S)-3-Hydroxydodecanoyl-CoA hydro-lyase | H2O + trans-dodec-2-enoyl-CoA -> (R)-3-hydroxylauroyl-CoA | cytoplasm | - | KLMA_70426 | -
(S)-3-Hydroxydodecanoyl-CoA hydro-lyase | (R)-3-hydroxylauroyl-CoA -> H2O + trans-dodec-2-enoyl-CoA | cytoplasm | - | KLMA_70426 | -
trans-Dodec-2-enoyl-CoA reductase | H+ + NADPH + trans-dodec-2-enoyl-CoA -> NADP(+) + lauroyl-CoA | cytoplasm | - | KLMA_60271 | -
Lauroyl-CoA:(acceptor) 2,3-oxidoreductase | H+ + FAD + lauroyl-CoA -> FADH2 + trans-dodec-2-enoyl-CoA | cytoplasm | - | KLMA_60029 | -
Lauroyl-CoA:(acceptor) 2,3-oxidoreductase | H+ + FAD + lauroyl-CoA -> FADH2 + trans-dodec-2-enoyl-CoA | cytoplasm | - | KLMA_20263 | -
trans-Hex-2-enoyl-CoA reductase | NADP(+) + hexanoyl-CoA -> H+ + NADPH + trans-hex-2-enoyl-CoA | cytoplasm | - | KLMA_60271 | -
(S)-Hydroxyhexanoyl-CoA hydro-lyase | H2O + trans-hex-2-enoyl-CoA -> (S)-hydroxyhexanoyl-CoA | cytoplasm | - | KLMA_70426 | -
(S)-hydroxyhexanoyl-CoA:NAD+ oxidoreductase | NAD + (S)-hydroxyhexanoyl-CoA -> H+ + NADH + 3-oxohexanoyl-CoA | cytoplasm | - | KLMA_70426 | -
(S)-hydroxyhexanoyl-CoA:NAD+ oxidoreductase | H+ + NADH + 3-oxohexanoyl-CoA -> NAD + (S)-hydroxyhexanoyl-CoA | cytoplasm | - | KLMA_70426 | -
(S)-hydroxyhexanoyl-CoA:NAD+ oxidoreductase | NAD + (S)-hydroxyhexanoyl-CoA -> H+ + NADH + 3-oxohexanoyl-CoA | cytoplasm | - | KLMA_30357 | -
(S)-hydroxyhexanoyl-CoA:NAD+ oxidoreductase | H+ + NADH + 3-oxohexanoyl-CoA -> NAD + (S)-hydroxyhexanoyl-CoA | cytoplasm | - | KLMA_30357 | -
(S)-Hydroxyhexanoyl-CoA hydro-lyase | (S)-hydroxyhexanoyl-CoA -> H2O + trans-hex-2-enoyl-CoA | cytoplasm | - | KLMA_70426 | -
trans-Hex-2-enoyl-CoA reductase | H+ + NADPH + trans-hex-2-enoyl-CoA -> NADP(+) + hexanoyl-CoA | cytoplasm | - | KLMA_60271 | -
trans-Oct-2-enoyl-CoA reductase | NADP(+) + octanoyl-CoA -> H+ + NADPH + trans-oct-2-enoyl-CoA | cytoplasm | - | KLMA_60271 | -
(S)-Hydroxyoctanoyl-CoA hydro-lyase | H2O + trans-oct-2-enoyl-CoA -> (S)-3-hydroxyoctanoyl-CoA | cytoplasm | - | KLMA_70426 | -
(S)-hydroxyoctanoyl-CoA:NAD+ oxidoreductase | NAD + (S)-3-hydroxyoctanoyl-CoA -> H+ + NADH + 3-oxooctanoyl-CoA | cytoplasm | - | KLMA_70426 | -
(S)-hydroxyoctanoyl-CoA:NAD+ oxidoreductase | H+ + NADH + 3-oxooctanoyl-CoA -> NAD + (S)-3-hydroxyoctanoyl-CoA | cytoplasm | - | KLMA_70426 | -
(S)-hydroxyoctanoyl-CoA:NAD+ oxidoreductase | NAD + (S)-3-hydroxyoctanoyl-CoA -> H+ + NADH + 3-oxooctanoyl-CoA | cytoplasm | - | KLMA_30357 | -
(S)-hydroxyoctanoyl-CoA:NAD+ oxidoreductase | H+ + NADH + 3-oxooctanoyl-CoA -> NAD + (S)-3-hydroxyoctanoyl-CoA | cytoplasm | - | KLMA_30357 | -
(S)-Hydroxyoctanoyl-CoA hydro-lyase | (S)-3-hydroxyoctanoyl-CoA -> H2O + trans-oct-2-enoyl-CoA | cytoplasm | - | KLMA_70426 | -
trans-Oct-2-enoyl-CoA reductase | H+ + NADPH + trans-oct-2-enoyl-CoA -> NADP(+) + octanoyl-CoA | cytoplasm | - | KLMA_60271 | -
trans-Tetradec-2-enoyl-CoA reductase | NADP(+) + myristoyl-CoA -> H+ + NADPH + trans-tetradec-2-enoyl-CoA | cytoplasm | - | KLMA_60271 | -
(S)-3-Hydroxytetradecanoyl-CoA hydro-lyase | H2O + trans-tetradec-2-enoyl-CoA -> (S)-3-hydroxytetradecanoyl-CoA | cytoplasm | - | KLMA_70426 | -
(S)-3-Hydroxytetradecanoyl-CoA:NAD+ oxidoreductase | NAD + (S)-3-hydroxytetradecanoyl-CoA -> H+ + NADH + 3-oxotetradecanoyl-CoA | cytoplasm | - | KLMA_70426 | -
(S)-3-Hydroxytetradecanoyl-CoA:NAD+ oxidoreductase | H+ + NADH + 3-oxotetradecanoyl-CoA -> NAD + (S)-3-hydroxytetradecanoyl-CoA | cytoplasm | - | KLMA_70426 | -
(S)-3-Hydroxytetradecanoyl-CoA:NAD+ oxidoreductase | NAD + (S)-3-hydroxytetradecanoyl-CoA -> H+ + NADH + 3-oxotetradecanoyl-CoA | cytoplasm | - | KLMA_30357 | -
(S)-3-Hydroxytetradecanoyl-CoA:NAD+ oxidoreductase | H+ + NADH + 3-oxotetradecanoyl-CoA -> NAD + (S)-3-hydroxytetradecanoyl-CoA | cytoplasm | - | KLMA_30357 | -
(S)-3-Hydroxytetradecanoyl-CoA hydro-lyase | (S)-3-hydroxytetradecanoyl-CoA -> H2O + trans-tetradec-2-enoyl-CoA | cytoplasm | - | KLMA_70426 | -
trans-Tetradec-2-enoyl-CoA reductase | H+ + NADPH + trans-tetradec-2-enoyl-CoA -> NADP(+) + myristoyl-CoA | cytoplasm | - | KLMA_60271 | -
Tetradecanoyl-CoA:(acceptor) 2,3-oxidoreductase | H+ + FAD + myristoyl-CoA -> FADH2 + trans-tetradec-2-enoyl-CoA | cytoplasm | - | KLMA_60029 | -
Tetradecanoyl-CoA:(acceptor) 2,3-oxidoreductase | H+ + FAD + myristoyl-CoA -> FADH2 + trans-tetradec-2-enoyl-CoA | cytoplasm | - | KLMA_20263 | -
myristoyl-CoA:acetylCoA C-myristoyltransferase | acetyl-CoA + myristoyl-CoA -> CoA + 3-oxopalmitoyl-CoA | cytoplasm | - | KLMA_20220 | -
(S)-3-Hydroxyhexadecanoyl-CoA:NAD+ oxidoreductase | H+ + NADH + 3-oxopalmitoyl-CoA -> NAD + (S)-3-hydroxypalmitoyl-CoA | cytoplasm | - | KLMA_70426 | -
(S)-3-Hydroxyhexadecanoyl-CoA:NAD+ oxidoreductase | NAD + (S)-3-hydroxypalmitoyl-CoA -> H+ + NADH + 3-oxopalmitoyl-CoA | cytoplasm | - | KLMA_30357 | -
(S)-3-Hydroxyhexadecanoyl-CoA:NAD+ oxidoreductase | H+ + NADH + 3-oxopalmitoyl-CoA -> NAD + (S)-3-hydroxypalmitoyl-CoA | cytoplasm | - | KLMA_30357 | -
(S)-3-Hydroxyhexadecanoyl-CoA hydro-lyase | (S)-3-hydroxypalmitoyl-CoA -> H2O + hexadec-2-enoyl-CoA | cytoplasm | - | KLMA_70426 | -
4alpha-methylzymosterol-4-carboxylate[c]+NADP(+)[c]=>3-dehydro-4-methylzymosterol[c]+carbon dioxide[c]+H+[c]+NADPH[c] | NADP(+) + 4alpha-methylzymosterol-4-carboxylate -> CO2 + H+ + NADPH + 3-dehydro-4-methylzymosterol | cytoplasm | - | KLMA_40026 | -
4alpha-methylzymosterol:NADP+ 3-oxidoreductase | H+ + NADPH + 3-dehydro-4-methylzymosterol -> NADP(+) + 4alpha-methylzymosterol | cytoplasm | - | KLMA_40163 | -
4alpha-methylzymosterol[c]+3 H+[c]+3 NADPH[c]+3 oxygen[c] => carbon dioxide[c]+4 H2O[c]+3 NADP(+)[c]+zymosterol[c] | 3 H+ + 3 NADPH + 3 oxygen + 4alpha-methylzymosterol -> CO2 + 4 H2O + 3 NADP(+) + zymosterol | cytoplasm | - | - | -
(5Z,13E)-(15S)-9alpha,11alpha,15-trihydroxyprosta-5,13-dienoate:NADP+ 9-oxidoreductase; | NADP(+) + prostaglandin F2alpha -> H+ + NADPH + prostaglandin E2 | cytoplasm | - | KLMA_10783 | -
Succinate-semialdehyde:NADP+ oxidoreductase | H2O + NADP(+) + succinic semialdehyde -> 2 H+ + NADPH + succinate | cytoplasm | - | KLMA_30136 | -
Succinate-semialdehyde:NADP+ oxidoreductase | H2O + NADP(+) + succinic semialdehyde -> 2 H+ + NADPH + succinate | cytoplasm | - | KLMA_60125 | -
D-Glycerate:NADP+ 2-oxidoreductase | NADP(+) + D-glycerate -> H+ + NADPH + hydroxypyruvate | cytoplasm | - | KLMA_10097 | -
D-Glycerate:NAD+ 2-oxidoreductase | H+ + NADH + hydroxypyruvate -> NAD + D-glycerate | cytoplasm | - | KLMA_10097 | -
D-Glycerate:NAD+ 2-oxidoreductase | NAD + D-glycerate -> H+ + NADH + hydroxypyruvate | cytoplasm | - | KLMA_10097 | -
D-Glycerate:NADP+ 2-oxidoreductase | H+ + NADPH + hydroxypyruvate -> NADP(+) + D-glycerate | cytoplasm | - | KLMA_10097 | -
L-homoserine:NADP+ oxidoreductase | NADP(+) + L-homoserine -> H+ + NADPH + L-aspartate 4-semialdehyde | cytoplasm | - | KLMA_40491 | -
L-Homoserine:NAD+ oxidoreductase | H+ + NADH + L-aspartate 4-semialdehyde -> NAD + L-homoserine | cytoplasm | - | KLMA_40491 | -
ATP:L-homoserine O-phosphotransferase | ATP + L-homoserine -> H+ + ADP + O-phospho-L-homoserine | cytoplasm | - | KLMA_20086 | -
O-phospho-L-homoserine phosphate-lyase (adding water;L-threonine-forming) | H2O + O-phospho-L-homoserine -> phosphate + L-threonine | cytoplasm | - | KLMA_30491 | -
L-threonine acetaldehyde-lyase (glycine-forming) | L-threonine -> acetaldehyde + L-glycine | cytoplasm | - | KLMA_10781 | -
Ethanol:NADP+ oxidoreductase | H+ + acetaldehyde + NADPH -> NADP(+) + ethanol | cytoplasm | - | KLMA_80306 | -
4-Hydroxyphenylacetaldehyde:NADP+ oxidoreductase | H2O + NADP(+) + 4-hydroxyphenylacetaldehyde -> H+ + NADPH + 4-hydroxyphenylacetate | cytoplasm | - | KLMA_20673 | -
4-Hydroxyphenylacetaldehyde:NAD+ oxidoreductase | H+ + NADH + 4-hydroxyphenylacetate -> H2O + NAD + 4-hydroxyphenylacetaldehyde | cytoplasm | - | KLMA_20673 | -
4-Hydroxyphenylacetaldehyde:NAD+ oxidoreductase | H2O + NAD + 4-hydroxyphenylacetaldehyde -> H+ + NADH + 4-hydroxyphenylacetate | cytoplasm | - | KLMA_20673 | -
4-Hydroxyphenylacetaldehyde:NAD+ oxidoreductase | H+ + NADH + 4-hydroxyphenylacetate -> H2O + NAD + 4-hydroxyphenylacetaldehyde | cytoplasm | - | KLMA_50012 | -
4-Hydroxyphenylacetaldehyde:NAD+ oxidoreductase | H2O + NAD + 4-hydroxyphenylacetaldehyde -> H+ + NADH + 4-hydroxyphenylacetate | cytoplasm | - | KLMA_50012 | -
4-Hydroxyphenylacetaldehyde:NAD+ oxidoreductase | H+ + NADH + 4-hydroxyphenylacetate -> H2O + NAD + 4-hydroxyphenylacetaldehyde | cytoplasm | - | KLMA_40404 | -
4-Hydroxyphenylacetaldehyde:NAD+ oxidoreductase | H2O + NAD + 4-hydroxyphenylacetaldehyde -> H+ + NADH + 4-hydroxyphenylacetate | cytoplasm | - | KLMA_40404 | -
4-Hydroxyphenylacetaldehyde:NAD+ oxidoreductase | H+ + NADH + 4-hydroxyphenylacetate -> H2O + NAD + 4-hydroxyphenylacetaldehyde | cytoplasm | - | KLMA_10742 | -
4-Hydroxyphenylacetaldehyde:NAD+ oxidoreductase | H2O + NAD + 4-hydroxyphenylacetaldehyde -> H+ + NADH + 4-hydroxyphenylacetate | cytoplasm | - | KLMA_10742 | -
4-Hydroxyphenylacetaldehyde:NAD+ oxidoreductase | H+ + NADH + 4-hydroxyphenylacetate -> H2O + NAD + 4-hydroxyphenylacetaldehyde | cytoplasm | - | KLMA_20672 | -
4-Hydroxyphenylacetaldehyde:NAD+ oxidoreductase | H2O + NAD + 4-hydroxyphenylacetaldehyde -> H+ + NADH + 4-hydroxyphenylacetate | cytoplasm | - | KLMA_20672 | -
4-Hydroxyphenylacetaldehyde:NADP+ oxidoreductase | H+ + NADPH + 4-hydroxyphenylacetate -> H2O + NADP(+) + 4-hydroxyphenylacetaldehyde | cytoplasm | - | KLMA_20673 | -
4-Hydroxyphenylacetaldehyde:NADP+ oxidoreductase | H2O + NADP(+) + 4-hydroxyphenylacetaldehyde -> H+ + NADPH + 4-hydroxyphenylacetate | cytoplasm | - | KLMA_50012 | -
4-Hydroxyphenylacetaldehyde:NADP+ oxidoreductase | H+ + NADPH + 4-hydroxyphenylacetate -> H2O + NADP(+) + 4-hydroxyphenylacetaldehyde | cytoplasm | - | KLMA_50012 | -
4-Hydroxyphenylacetaldehyde:NADP+ oxidoreductase | H2O + NADP(+) + 4-hydroxyphenylacetaldehyde -> H+ + NADPH + 4-hydroxyphenylacetate | cytoplasm | - | KLMA_40404 | -
4-Hydroxyphenylacetaldehyde:NADP+ oxidoreductase | H+ + NADPH + 4-hydroxyphenylacetate -> H2O + NADP(+) + 4-hydroxyphenylacetaldehyde | cytoplasm | - | KLMA_40404 | -
4-Hydroxyphenylacetaldehyde:NADP+ oxidoreductase | H2O + NADP(+) + 4-hydroxyphenylacetaldehyde -> H+ + NADPH + 4-hydroxyphenylacetate | cytoplasm | - | KLMA_10742 | -
4-Hydroxyphenylacetaldehyde:NADP+ oxidoreductase | H+ + NADPH + 4-hydroxyphenylacetate -> H2O + NADP(+) + 4-hydroxyphenylacetaldehyde | cytoplasm | - | KLMA_10742 | -
4-Hydroxyphenylacetaldehyde:NADP+ oxidoreductase | H2O + NADP(+) + 4-hydroxyphenylacetaldehyde -> H+ + NADPH + 4-hydroxyphenylacetate | cytoplasm | - | KLMA_20672 | -
4-Hydroxyphenylacetaldehyde:NADP+ oxidoreductase | H+ + NADPH + 4-hydroxyphenylacetate -> H2O + NADP(+) + 4-hydroxyphenylacetaldehyde | cytoplasm | - | KLMA_20672 | -
3,4-Dihydroxyphenylacetaldehyde:NADP+ oxidoreductase | H2O + NADP(+) + 3,4-dihydroxyphenylacetaldehyde -> H+ + NADPH + 3,4-dihydroxyphenylacetate | cytoplasm | - | KLMA_20673 | -
3,4-Dihydroxyphenylacetaldehyde:NAD+ oxidoreductase | H+ + NADH + 3,4-dihydroxyphenylacetate -> H2O + NAD + 3,4-dihydroxyphenylacetaldehyde | cytoplasm | - | KLMA_20673 | -
3,4-Dihydroxyphenylacetaldehyde:NAD+ oxidoreductase | H2O + NAD + 3,4-dihydroxyphenylacetaldehyde -> H+ + NADH + 3,4-dihydroxyphenylacetate | cytoplasm | - | KLMA_20673 | -
3,4-Dihydroxyphenylacetaldehyde:NAD+ oxidoreductase | H+ + NADH + 3,4-dihydroxyphenylacetate -> H2O + NAD + 3,4-dihydroxyphenylacetaldehyde | cytoplasm | - | KLMA_50012 | -
3,4-Dihydroxyphenylacetaldehyde:NAD+ oxidoreductase | H2O + NAD + 3,4-dihydroxyphenylacetaldehyde -> H+ + NADH + 3,4-dihydroxyphenylacetate | cytoplasm | - | KLMA_50012 | -
3,4-Dihydroxyphenylacetaldehyde:NAD+ oxidoreductase | H+ + NADH + 3,4-dihydroxyphenylacetate -> H2O + NAD + 3,4-dihydroxyphenylacetaldehyde | cytoplasm | - | KLMA_40404 | -
3,4-Dihydroxyphenylacetaldehyde:NAD+ oxidoreductase | H2O + NAD + 3,4-dihydroxyphenylacetaldehyde -> H+ + NADH + 3,4-dihydroxyphenylacetate | cytoplasm | - | KLMA_40404 | -
3,4-Dihydroxyphenylacetaldehyde:NAD+ oxidoreductase | H+ + NADH + 3,4-dihydroxyphenylacetate -> H2O + NAD + 3,4-dihydroxyphenylacetaldehyde | cytoplasm | - | KLMA_10742 | -
3,4-Dihydroxyphenylacetaldehyde:NAD+ oxidoreductase | H2O + NAD + 3,4-dihydroxyphenylacetaldehyde -> H+ + NADH + 3,4-dihydroxyphenylacetate | cytoplasm | - | KLMA_10742 | -
3,4-Dihydroxyphenylacetaldehyde:NAD+ oxidoreductase | H+ + NADH + 3,4-dihydroxyphenylacetate -> H2O + NAD + 3,4-dihydroxyphenylacetaldehyde | cytoplasm | - | KLMA_20672 | -
3,4-Dihydroxyphenylacetaldehyde:NAD+ oxidoreductase | H2O + NAD + 3,4-dihydroxyphenylacetaldehyde -> H+ + NADH + 3,4-dihydroxyphenylacetate | cytoplasm | - | KLMA_20672 | -
3,4-Dihydroxyphenylacetaldehyde:NADP+ oxidoreductase | H+ + NADPH + 3,4-dihydroxyphenylacetate -> H2O + NADP(+) + 3,4-dihydroxyphenylacetaldehyde | cytoplasm | - | KLMA_20673 | -
3,4-Dihydroxyphenylacetaldehyde:NADP+ oxidoreductase | H2O + NADP(+) + 3,4-dihydroxyphenylacetaldehyde -> H+ + NADPH + 3,4-dihydroxyphenylacetate | cytoplasm | - | KLMA_50012 | -